# Cardiolipin Biosynthesis CL(22:5(4Z,7Z,10Z,13Z,16Z)/18:0/20:4(5Z,8Z,11Z,14Z)/20:2(11Z,14Z)) (SMP0319345)

Organism: Mus musculus
Category: Metabolite Pathway / Metabolic

## Reactions among these elements
1. Dihydroxyacetone phosphate + NADH => Glycerol 3-phosphate + NAD; catalyst: Glycerol-3-phosphate dehydrogenase [NAD(+)], cytoplasmic (Gpd1)
2. Osbondoyl-CoA + Glycerol 3-phosphate => Coenzyme A + LysoPA(22:5(4Z,7Z,10Z,13Z,16Z)/0:0); catalyst: Glycerol-3-phosphate acyltransferase (Gpam)
3. LysoPA(22:5(4Z,7Z,10Z,13Z,16Z)/0:0) + Stearoyl-CoA => PA(22:5(4Z,7Z,10Z,13Z,16Z)/18:0) + Coenzyme A; catalyst: 1-Acyl-sn-glycerol-3-phosphate acyltransferase epsilon (Agpat5)
4. Cytidine triphosphate + PA(22:5(4Z,7Z,10Z,13Z,16Z)/18:0) => Pyrophosphate + CDP-DG(22:5(4Z,7Z,10Z,13Z,16Z)/18:0); catalyst: Phosphatidate cytidylyltransferase 2 (Cds2)
5. CDP-DG(22:5(4Z,7Z,10Z,13Z,16Z)/18:0) + Glycerol 3-phosphate => PGP(22:5(4Z,7Z,10Z,13Z,16Z)/18:0) + Cytidine monophosphate; catalyst: CDP-diacylglycerol--glycerol-3-phosphate 3-phosphatidyltransferase, mitochondrial (Pgs1)

## Proteins
Glycerol-3-phosphate dehydrogenase [NAD(+)], cytoplasmic (Gpd1, P13707); Glycerol-3-phosphate dehydrogenase [NAD(+)], cytoplasmic (Gpd1, Q5DTS5); 1-Acyl-sn-glycerol-3-phosphate acyltransferase epsilon (Agpat5, Q9D1E8); 1-acyl-sn-glycerol-3-phosphate acyltransferase epsilon (Agpat5, Q8CGN6); Phosphatidate cytidylyltransferase 2 (Cds2, Q99L43); Phosphatidate cytidylyltransferase 2 (Cds2, Q6NSU1); CDP-diacylglycerol--glycerol-3-phosphate 3-phosphatidyltransferase, mitochondrial (Pgs1, Q8BHF7); CDP-diacylglycerol--glycerol-3-phosphate 3-phosphatidyltransferase, mitochondrial (Pgs1, Q8R4R7); Phosphatidylglycerophosphatase and protein-tyrosine phosphatase 1 (Ptpmt1, Q66GT5); Phosphatidylglycerophosphatase and protein-tyrosine phosphatase 1 (Ptpmt1, Q9D622); Glycerol-3-phosphate acyltransferase; Cardiolipin synthase

## Genes in the diagram
Gpam, Crls1

## Metabolites
CDP-DG(20:4(5Z,8Z,11Z,14Z)/20:2(11Z,14Z)); CDP-DG(22:5(4Z,7Z,10Z,13Z,16Z)/18:0); Coenzyme A; Cytidine monophosphate; Cytidine triphosphate; Dihydroxyacetone phosphate; Glycerol 3-phosphate; Hydrogen Ion; LysoPA(22:5(4Z,7Z,10Z,13Z,16Z)/0:0); NAD; NADH; Osbondoyl-CoA; PA(22:5(4Z,7Z,10Z,13Z,16Z)/18:0); PG(16:0/16:0); PGP(22:5(4Z,7Z,10Z,13Z,16Z)/18:0); Phosphate; Pyrophosphate; Stearoyl-CoA; Water

## Description
Cardiolipin (CL) is an important component of the inner mitochondrial membrane where it constitutes about 20% of the total lipid composition. It is essential for the optimal function of numerous enzymes that are involved in mitochondrial energy metabolism (Wikipedia). Cardiolipin biosynthesis occurs mainly in the mitochondria, but there also exists an alternative synthesis route for CDP-diacylglycerol that takes place in the endoplasmic reticulum. This second route may supplement this pathway. All membrane-localized enzymes are coloured dark green in the image. First, dihydroxyacetone phosphate (or glycerone phosphate) from glycolysis is used by the cytosolic enzyme glycerol-3-phosphate dehydrogenase [NAD(+)] to synthesize sn-glycerol 3-phosphate. Second, the mitochondrial outer membrane enzyme glycerol-3-phosphate acyltransferase esterifies an acyl-group to the sn-1 position of sn-glycerol 3-phosphate to form 1-acyl-sn-glycerol 3-phosphate (lysophosphatidic acid or LPA). Third, the enzyme 1-acyl-sn-glycerol-3-phosphate acyltransferase converts LPA into phosphatidic acid (PA or 1,2-diacyl-sn-glycerol 3-phosphate) by esterifying an acyl-group to the sn-2 position of the glycerol backbone. PA is then transferred to the inner mitochondrial membrane to continue cardiolipin synthesis. Fourth, magnesium-dependent phosphatidate cytidylyltransferase catalyzes the conversion of PA into CDP-diacylglycerol. Fifth, CDP-diacylglycerol--glycerol-3-phosphate 3-phosphatidyltransferase synthesizes phosphatidylglycerophosphate (PGP). Sixth, phosphatidylglycerophosphatase and protein-tyrosine phosphatase dephosphorylates PGP to form phosphatidylglycerol (PG). Last, cardiolipin synthase catalyzes the synthesis of cardiolipin by transferring a phosphatidyl group from a second CDP-diacylglycerol to PG. It requires a divalent metal cation cofactor.

## References
PMID 3027100, PMID 3755721, PMID 3015943, PMID 1721057, PMID 16682971, PMID 16141072